A KEGG organism pathway
Organism: Algicella marina (Prokaryotes > Bacteria > Alphaproteobacteria > Algicella)
Genes are placed on KEGG's reference pathway by orthology. The organism may not use every step.

Reaction sequence 1:
1. Acetyl-CoA <=> Acetoacetyl-CoA. 2 Acetyl-CoA <=> CoA + Acetoacetyl-CoA (R00238, EC 2.3.1.9). Catalysed by acetyl-CoA C-acetyltransferase: GO499_00485, GO499_09065, GO499_10355, GO499_18500.
2. Acetoacetyl-CoA <=> (R)-3-Hydroxybutanoyl-CoA. (R)-3-Hydroxybutanoyl-CoA + NADP+ <=> Acetoacetyl-CoA + NADPH + H+ (R01977, EC 1.1.1.36). Catalysed by acetoacetyl-CoA reductase: phbB (GO499_18495).
3. (R)-3-Hydroxybutanoyl-CoA <=> Crotonoyl-CoA. (R)-3-Hydroxybutanoyl-CoA <=> Crotonoyl-CoA + H2O (R03027, EC 4.2.1.55). Catalysed by 3-hydroxybutyryl-CoA dehydratase: GO499_12280.
4. Crotonoyl-CoA => (2S)-Ethylmalonyl-CoA. (2S)-Ethylmalonyl-CoA + NADP+ <=> Crotonoyl-CoA + CO2 + NADPH + H+ (R09291, EC 1.3.1.85). Catalysed by crotonyl-CoA carboxylase/reductase: ccrA (GO499_14275).
5. (2S)-Ethylmalonyl-CoA <=> (2R)-Ethylmalonyl-CoA (R09979, EC 5.1.99.1). Catalysed by methylmalonyl-CoA/ethylmalonyl-CoA epimerase: mce (GO499_13295).
6. (2R)-Ethylmalonyl-CoA <=> (2S)-Methylsuccinyl-CoA (R09292, EC 5.4.99.63). Catalysed by ethylmalonyl-CoA mutase: GO499_14280.
7. (2S)-Methylsuccinyl-CoA => 2-Methylfumaryl-CoA. (2S)-Methylsuccinyl-CoA + Electron-transferring flavoprotein <=> 2-Methylfumaryl-CoA + Reduced electron-transferring flavoprotein (R09293, EC 1.3.8.12). Catalysed by (2S)-methylsuccinyl-CoA dehydrogenase: GO499_18380.
8. 2-Methylfumaryl-CoA <=> L-erythro-3-Methylmalyl-CoA. L-erythro-3-Methylmalyl-CoA <=> 2-Methylfumaryl-CoA + H2O (R05076, EC 4.2.1.148). Catalysed by 2-methylfumaryl-CoA hydratase: GO499_14335.
9. L-erythro-3-Methylmalyl-CoA <=> Propanoyl-CoA + Glyoxylate. Propanoyl-CoA + Glyoxylate <=> L-erythro-3-Methylmalyl-CoA (R00934, EC 4.1.3.24). Catalysed by malyl-CoA/(S)-citramalyl-CoA lyase: GO499_03725, GO499_18685.
10. Glyoxylate <=> L-Malyl-CoA. L-Malyl-CoA <=> Acetyl-CoA + Glyoxylate (R00473, EC 4.1.3.24). Catalysed by malyl-CoA/(S)-citramalyl-CoA lyase: GO499_03725, GO499_18685.
11. L-Malyl-CoA => (S)-Malate. L-Malyl-CoA + H2O <=> (S)-Malate + CoA (R10612, EC 3.1.2.30). Catalysed by (3S)-malyl-CoA thioesterase: GO499_14350.
12. From the product of step 9: Propanoyl-CoA => (S)-Methylmalonyl-CoA. ATP + Propanoyl-CoA + HCO3- <=> ADP + Orthophosphate + (S)-Methylmalonyl-CoA (R01859, EC 6.4.1.3). Catalysed by propionyl-CoA carboxylase alpha subunit: GO499_01775; propionyl-CoA carboxylase beta subunit: GO499_01755.
13. (S)-Methylmalonyl-CoA => (R)-Methylmalonyl-CoA. (R)-Methylmalonyl-CoA <=> (S)-Methylmalonyl-CoA (R02765, EC 5.1.99.1). Catalysed by methylmalonyl-CoA/ethylmalonyl-CoA epimerase: mce.
14. (R)-Methylmalonyl-CoA <=> Succinyl-CoA (R00833, EC 5.4.99.2). Catalysed by methylmalonyl-CoA mutase: scpA (GO499_01785).

Reaction sequence 2:
1. beta-D-Glucose 6-phosphate => D-Glucono-1,5-lactone 6-phosphate. beta-D-Glucose 6-phosphate + NADP+ <=> D-Glucono-1,5-lactone 6-phosphate + NADPH + H+ (R02736, EC 1.1.1.363, 1.1.1.49). Catalysed by glucose-6-phosphate 1-dehydrogenase: zwf (GO499_17025). Alternatively: beta-D-Glucose 6-phosphate + NAD+ <=> D-Glucono-1,5-lactone 6-phosphate + NADH + H+ (R10907, EC 1.1.1.363). Catalysed by glucose-6-phosphate 1-dehydrogenase: zwf.
2. D-Glucono-1,5-lactone 6-phosphate => 6-Phospho-D-gluconate. D-Glucono-1,5-lactone 6-phosphate + H2O <=> 6-Phospho-D-gluconate (R02035, EC 3.1.1.31). Catalysed by 6-phosphogluconolactonase: pgl (GO499_16080).
3. 6-Phospho-D-gluconate => D-Ribulose 5-phosphate. 6-Phospho-D-gluconate + NADP+ <=> D-Ribulose 5-phosphate + CO2 + NADPH + H+ (R01528, EC 1.1.1.44). Catalysed by 6-phosphogluconate dehydrogenase: gndA (GO499_14110). Alternatively: 6-Phospho-D-gluconate + NAD+ <=> D-Ribulose 5-phosphate + CO2 + NADH + H+ (R10221, EC 1.1.1.343). Catalysed by 6-phosphogluconate dehydrogenase: gndA.
4. D-Ribulose 5-phosphate <=> D-Xylulose 5-phosphate (R01529, EC 5.1.3.1). Catalysed by ribulose-phosphate 3-epimerase: GO499_05425.
5. From the product of step 3: D-Ribulose 5-phosphate <=> D-Ribose 5-phosphate. D-Ribose 5-phosphate <=> D-Ribulose 5-phosphate (R01056, EC 5.3.1.6). Catalysed by ribose 5-phosphate isomerase A: rpiA (GO499_07235).
6. D-Ribose 5-phosphate + D-Xylulose 5-phosphate <=> Sedoheptulose 7-phosphate + D-Glyceraldehyde 3-phosphate. Sedoheptulose 7-phosphate + D-Glyceraldehyde 3-phosphate <=> D-Ribose 5-phosphate + D-Xylulose 5-phosphate (R01641, EC 2.2.1.1). Catalysed by transketolase: tkt (GO499_04900).
7. Sedoheptulose 7-phosphate + D-Glyceraldehyde 3-phosphate <=> D-Erythrose 4-phosphate + D-Fructose 6-phosphate (R08575, EC 2.2.1.2). Catalysed by transaldolase: fsa (GO499_00350).
8. D-Erythrose 4-phosphate + D-Xylulose 5-phosphate <=> D-Fructose 6-phosphate + D-Glyceraldehyde 3-phosphate. D-Fructose 6-phosphate + D-Glyceraldehyde 3-phosphate <=> D-Erythrose 4-phosphate + D-Xylulose 5-phosphate (R01067, EC 2.2.1.1). Catalysed by transketolase: tkt.
9. D-Fructose 6-phosphate <=> alpha-D-Glucose 6-phosphate. alpha-D-Glucose 6-phosphate <=> D-Fructose 6-phosphate (R13199, EC 5.3.1.9). Catalysed by glucose-6-phosphate isomerase: GO499_17045.
10. alpha-D-Glucose 6-phosphate <=> beta-D-Glucose 6-phosphate (R02739, EC 5.3.1.9). Catalysed by glucose-6-phosphate isomerase: GO499_17045.

Reaction sequence 3:
1. Acetyl-CoA + Oxaloacetate <=> Citrate. Citrate + CoA <=> Acetyl-CoA + H2O + Oxaloacetate (R00351, EC 2.3.3.1, 2.3.3.5). Catalysed by citrate synthase: GO499_01020, GO499_05710; 2-methylcitrate synthase: GO499_06620.
2. Citrate => Isocitrate. Citrate <=> cis-Aconitate + H2O (R01325, EC 4.2.1.3). Catalysed by aconitate hydratase 2 / 2-methylisocitrate dehydratase: GO499_03970; aconitate hydratase A / 2-methylisocitrate dehydratase: acnA (GO499_02645). Then: Isocitrate <=> cis-Aconitate + H2O (R01900, EC 4.2.1.3). Catalysed by aconitate hydratase 2 / 2-methylisocitrate dehydratase: GO499_03970; aconitate hydratase A / 2-methylisocitrate dehydratase: acnA. Alternatively: Citrate <=> Isocitrate (R01324, EC 4.2.1.3). Catalysed by aconitate hydratase 2 / 2-methylisocitrate dehydratase: GO499_03970; aconitate hydratase A / 2-methylisocitrate dehydratase: acnA.
3. Isocitrate => 2-Oxoglutarate. Isocitrate + NADP+ <=> Oxalosuccinate + NADPH + H+ (R01899, EC 1.1.1.42). Catalysed by isocitrate dehydrogenase: GO499_06465, GO499_08165. Then: Oxalosuccinate <=> 2-Oxoglutarate + CO2 (R00268, EC 1.1.1.42). Catalysed by isocitrate dehydrogenase: GO499_06465, GO499_08165. Alternatively: Isocitrate + NADP+ <=> 2-Oxoglutarate + CO2 + NADPH + H+ (R00267, EC 1.1.1.42). Catalysed by isocitrate dehydrogenase: GO499_06465, GO499_08165.
4. 2-Oxoglutarate + Enzyme N6-(lipoyl)lysine => [Dihydrolipoyllysine-residue succinyltransferase] S-succinyldihydrolipoyllysine. 2-Oxoglutarate + Thiamin diphosphate <=> 3-Carboxy-1-hydroxypropyl-ThPP + CO2 (R00621, EC 1.2.4.2). Catalysed by 2-oxoglutarate dehydrogenase E1 component: GO499_14390. Then: 3-Carboxy-1-hydroxypropyl-ThPP + Enzyme N6-(lipoyl)lysine <=> [Dihydrolipoyllysine-residue succinyltransferase] S-succinyldihydrolipoyllysine + Thiamin diphosphate (R03316, EC 1.2.4.2). Catalysed by 2-oxoglutarate dehydrogenase E1 component: GO499_14390. Alternatively: 2-Oxoglutarate + Enzyme N6-(lipoyl)lysine <=> [Dihydrolipoyllysine-residue succinyltransferase] S-succinyldihydrolipoyllysine + CO2 (R01700, EC 1.2.4.2). Catalysed by 2-oxoglutarate dehydrogenase E1 component: GO499_14390.
5. [Dihydrolipoyllysine-residue succinyltransferase] S-succinyldihydrolipoyllysine => Succinyl-CoA + Enzyme N6-(dihydrolipoyl)lysine. Succinyl-CoA + Enzyme N6-(dihydrolipoyl)lysine <=> CoA + [Dihydrolipoyllysine-residue succinyltransferase] S-succinyldihydrolipoyllysine (R02570, EC 2.3.1.61). Catalysed by 2-oxoglutarate dehydrogenase E2 component (dihydrolipoamide succinyltransferase): odhB (GO499_14395).
6. Enzyme N6-(dihydrolipoyl)lysine => Enzyme N6-(lipoyl)lysine. Enzyme N6-(dihydrolipoyl)lysine + NAD+ <=> Enzyme N6-(lipoyl)lysine + NADH + H+ (R07618, EC 1.8.1.4). Catalysed by dihydrolipoyl dehydrogenase: lpdA (GO499_05375), GO499_14405.
7. Succinyl-CoA <=> Succinate. ATP + Succinate + CoA <=> ADP + Orthophosphate + Succinyl-CoA (R00405, EC 6.2.1.5). Catalysed by succinyl-CoA synthetase alpha subunit: sucD (GO499_02830), sucD (GO499_14380); succinyl-CoA synthetase beta subunit: sucC (GO499_14370).
8. Succinate <=> Fumarate. Quinone + Succinate <=> Hydroquinone + Fumarate (R02164, EC 1.3.5.1). Catalysed by succinate dehydrogenase flavoprotein subunit: GO499_14320; succinate dehydrogenase iron-sulfur subunit: sdhB (GO499_14305); succinate dehydrogenase cytochrome b subunit: sdhC (GO499_14330); succinate dehydrogenase membrane anchor subunit: sdhD (GO499_14325).
9. Fumarate <=> (S)-Malate. (S)-Malate <=> Fumarate + H2O (R01082, EC 4.2.1.2). Catalysed by fumarate hydratase, class II: fumC (GO499_05000).
10. (S)-Malate <=> Oxaloacetate. (S)-Malate + NAD+ <=> Oxaloacetate + NADH + H+ (R00342, EC 1.1.1.37). Catalysed by malate dehydrogenase: mdh (GO499_14365).

Reaction sequence 4:
1. Glycerone phosphate <=> D-Glyceraldehyde 3-phosphate. D-Glyceraldehyde 3-phosphate <=> Glycerone phosphate (R01015, EC 5.3.1.1). Catalysed by triosephosphate isomerase (TIM): GO499_06875.
2. D-Glyceraldehyde 3-phosphate <=> 3-Phospho-D-glyceroyl phosphate. D-Glyceraldehyde 3-phosphate + Orthophosphate + NAD+ <=> 3-Phospho-D-glyceroyl phosphate + NADH + H+ (R01061, EC 1.2.1.12). Catalysed by glyceraldehyde 3-phosphate dehydrogenase (phosphorylating): gap (GO499_17670).
3. 3-Phospho-D-glyceroyl phosphate <=> 3-Phospho-D-glycerate. ATP + 3-Phospho-D-glycerate <=> ADP + 3-Phospho-D-glyceroyl phosphate (R01512, EC 2.7.2.3). Catalysed by phosphoglycerate kinase: pgk (GO499_04890).
4. 3-Phospho-D-glycerate <=> 2-Phospho-D-glycerate. 2-Phospho-D-glycerate <=> 3-Phospho-D-glycerate (R01518, EC 5.4.2.12). Catalysed by 2,3-bisphosphoglycerate-independent phosphoglycerate mutase: GO499_13690.
5. 2-Phospho-D-glycerate <=> Phosphoenolpyruvate. 2-Phospho-D-glycerate <=> Phosphoenolpyruvate + H2O (R00658, EC 4.2.1.11). Catalysed by enolase 1/2/3: GO499_07160.
6. Phosphoenolpyruvate => Pyruvate. ATP + Pyruvate <=> ADP + Phosphoenolpyruvate (R00200, EC 2.7.1.40). Catalysed by pyruvate kinase: pyk (GO499_19175).

Reaction sequence 5:
1. beta-D-Glucose 6-phosphate => D-Glucono-1,5-lactone 6-phosphate. Reaction R02736 (zwf), as in step 1 of reaction sequence 2.
2. D-Glucono-1,5-lactone 6-phosphate => 6-Phospho-D-gluconate. Reaction R02035 (pgl), as in step 2 of reaction sequence 2.
3. 6-Phospho-D-gluconate => 2-Dehydro-3-deoxy-6-phospho-D-gluconate. 6-Phospho-D-gluconate <=> 2-Dehydro-3-deoxy-6-phospho-D-gluconate + H2O (R02036, EC 4.2.1.12). Catalysed by phosphogluconate dehydratase: GO499_17030.
4. 2-Dehydro-3-deoxy-6-phospho-D-gluconate <=> D-Glyceraldehyde 3-phosphate + Pyruvate (R05605, EC 4.1.2.14). Catalysed by 2-dehydro-3-deoxyphosphogluconate aldolase / (4S)-4-hydroxy-2-oxoglutarate aldolase: eda (GO499_17040).

Reaction sequence 6:
1. 3-Phospho-D-glycerate => 3-Phosphonooxypyruvate. 3-Phospho-D-glycerate + NAD+ <=> 3-Phosphonooxypyruvate + NADH + H+ (R01513, EC 1.1.1.95). Catalysed by D-3-phosphoglycerate dehydrogenase / 2-oxoglutarate reductase: GO499_07270.
2. 3-Phosphonooxypyruvate => O-Phospho-L-serine. O-Phospho-L-serine + 2-Oxoglutarate <=> 3-Phosphonooxypyruvate + L-Glutamate (R04173, EC 2.6.1.52). Catalysed by phosphoserine aminotransferase: GO499_07280.
3. O-Phospho-L-serine => L-Serine. O-Phospho-L-serine + H2O <=> L-Serine + Orthophosphate (R00582, EC 3.1.3.3). Catalysed by phosphoserine phosphatase: serB (GO499_09040).

Reaction sequence 7:
1. L-Serine => O-Acetyl-L-serine. L-Serine + Acetyl-CoA <=> O-Acetyl-L-serine + CoA (R00586, EC 2.3.1.30). Catalysed by serine O-acetyltransferase: cysE (GO499_04845).
2. O-Acetyl-L-serine + Hydrogen sulfide => L-Cysteine. O-Acetyl-L-serine + Hydrogen sulfide <=> L-Cysteine + Acetate (R00897, EC 2.5.1.47). Catalysed by cysteine synthase: GO499_09735.

Reaction sequence 8:
1. (S)-Malate <=> Pyruvate + CO2. (S)-Malate + NADP+ <=> Pyruvate + CO2 + NADPH + H+ (R00216, EC 1.1.1.40). Catalysed by malate dehydrogenase (oxaloacetate-decarboxylating)(NADP+): GO499_01800.
2. Pyruvate => Phosphoenolpyruvate. ATP + Pyruvate + Orthophosphate <=> AMP + Phosphoenolpyruvate + Diphosphate (R00206, EC 2.7.9.1). Catalysed by pyruvate, orthophosphate dikinase: GO499_03325.

Reaction sequence 9 (genes listed for only part of it):
1. Acetyl-CoA => Malonyl-CoA. ATP + Acetyl-CoA + HCO3- <=> ADP + Orthophosphate + Malonyl-CoA (R00742, EC 6.4.1.2). Catalysed by acetyl-CoA carboxylase, biotin carboxylase subunit: accC (GO499_05525); acetyl-CoA carboxylase carboxyl transferase subunit alpha: GO499_18680; acetyl-CoA carboxylase carboxyl transferase subunit beta: GO499_17615; acetyl-CoA carboxylase biotin carboxyl carrier protein: accB (GO499_05530).
2. Malonyl-CoA => 3-Oxopropanoate. Reaction R00740. No gene is listed for this step.
3. 3-Oxopropanoate => 3-Hydroxypropanoate. Reaction R09289. No gene is listed for this step.
4. 3-Hydroxypropanoate => 3-Hydroxypropionyl-CoA. Reaction R09286. No gene is listed for this step.
5. 3-Hydroxypropionyl-CoA => Propenoyl-CoA. 3-Hydroxypropionyl-CoA <=> Propenoyl-CoA + H2O (R03045, EC 4.2.1.17). Catalysed by 3-hydroxyacyl-CoA dehydrogenase / enoyl-CoA hydratase / 3-hydroxybutyryl-CoA epimerase: GO499_10375.
6. Propenoyl-CoA => Propanoyl-CoA. Reaction R00919. No gene is listed for this step.
7. Propanoyl-CoA => (S)-Methylmalonyl-CoA. Reaction R01859 (GO499_01775, GO499_01755), as in step 12 of reaction sequence 1.
8. (S)-Methylmalonyl-CoA => (R)-Methylmalonyl-CoA. Reaction R02765 (mce), as in step 13 of reaction sequence 1.
9. (R)-Methylmalonyl-CoA => Succinyl-CoA. Reaction R00833 (scpA), as in step 14 of reaction sequence 1.
10. Succinyl-CoA <=> Succinate. Reaction R00406. No gene is listed for this step.
11. Succinate <=> Fumarate. Reaction R02164 (GO499_14320, sdhB, sdhC, sdhD), as in step 8 of reaction sequence 3.
12. Fumarate <=> (S)-Malate. Reaction R01082 (fumC), as in step 9 of reaction sequence 3.
13. (S)-Malate <=> L-Malyl-CoA. Reaction R00406. No gene is listed for this step.
14. L-Malyl-CoA <=> Acetyl-CoA + Glyoxylate. Reaction R00473 (GO499_03725, GO499_18685), as in step 10 of reaction sequence 1.
15. From the product of step 6: Propanoyl-CoA <=> L-erythro-3-Methylmalyl-CoA. Reaction R00934 (GO499_03725, GO499_18685), as in step 9 of reaction sequence 1.
16. L-erythro-3-Methylmalyl-CoA <=> 2-Methylfumaryl-CoA. Reaction R05076 (GO499_14335), as in step 8 of reaction sequence 1.
17. 2-Methylfumaryl-CoA => 3-Methylfumaryl-CoA. Reaction R09283. No gene is listed for this step.
18. 3-Methylfumaryl-CoA => (3S)-Citramalyl-CoA. 3-Methylfumaryl-CoA + H2O <=> (3S)-Citramalyl-CoA (R09282, EC 4.2.1.153). Catalysed by 3-methylfumaryl-CoA hydratase: GO499_02500.
19. (3S)-Citramalyl-CoA <=> Acetyl-CoA + Pyruvate (R00237, EC 4.1.3.25). Catalysed by malyl-CoA/(S)-citramalyl-CoA lyase: GO499_03725, GO499_18685.

Reaction sequence 10 (genes listed for only part of it):
1. CO2 + D-Ribulose 1,5-bisphosphate => 3-Phospho-D-glycerate. Reaction R00024. No gene is listed for this step.
2. 3-Phospho-D-glycerate <=> 3-Phospho-D-glyceroyl phosphate. Reaction R01512 (pgk), as in step 3 of reaction sequence 4.
3. 3-Phospho-D-glyceroyl phosphate <=> D-Glyceraldehyde 3-phosphate. Reaction R01061 (gap), as in step 2 of reaction sequence 4.
4. D-Glyceraldehyde 3-phosphate <=> Glycerone phosphate. Reaction R01015 (GO499_06875), as in step 1 of reaction sequence 4.
5. D-Glyceraldehyde 3-phosphate + Glycerone phosphate <=> D-Fructose 1,6-bisphosphate. D-Fructose 1,6-bisphosphate <=> Glycerone phosphate + D-Glyceraldehyde 3-phosphate (R01068, EC 4.1.2.13). Catalysed by fructose-bisphosphate aldolase, class I: GO499_04885.
6. D-Fructose 1,6-bisphosphate => D-Fructose 6-phosphate. D-Fructose 1,6-bisphosphate + H2O <=> D-Fructose 6-phosphate + Orthophosphate (R00762, EC 3.1.3.11). Catalysed by fructose-1,6-bisphosphatase II / sedoheptulose-1,7-bisphosphatase: glpX (GO499_10805).
7. D-Fructose 6-phosphate + D-Glyceraldehyde 3-phosphate <=> D-Erythrose 4-phosphate + D-Xylulose 5-phosphate. Reaction R01067 (tkt), as in step 8 of reaction sequence 2.
8. D-Erythrose 4-phosphate + Glycerone phosphate => Sedoheptulose 1,7-bisphosphate. Sedoheptulose 1,7-bisphosphate <=> Glycerone phosphate + D-Erythrose 4-phosphate (R01829, EC 4.1.2.13). Catalysed by fructose-bisphosphate aldolase, class I: GO499_04885.
9. From the product of step 7: D-Erythrose 4-phosphate + D-Fructose 6-phosphate <=> Sedoheptulose 7-phosphate + D-Glyceraldehyde 3-phosphate. Reaction R08575 (fsa), as in step 7 of reaction sequence 2.
10. From the product of step 8: Sedoheptulose 1,7-bisphosphate => Sedoheptulose 7-phosphate. Sedoheptulose 1,7-bisphosphate + H2O <=> Sedoheptulose 7-phosphate + Orthophosphate (R01845, EC 3.1.3.11, 3.1.3.37). Catalysed by fructose-1,6-bisphosphatase II / sedoheptulose-1,7-bisphosphatase: glpX.
11. Sedoheptulose 7-phosphate + D-Glyceraldehyde 3-phosphate <=> D-Ribose 5-phosphate + D-Xylulose 5-phosphate. Reaction R01641 (tkt), as in step 6 of reaction sequence 2.
12. D-Ribose 5-phosphate <=> D-Ribulose 5-phosphate. Reaction R01056 (rpiA), as in step 5 of reaction sequence 2.
13. From the product of step 11: D-Xylulose 5-phosphate <=> D-Ribulose 5-phosphate. Reaction R01529 (GO499_05425), as in step 4 of reaction sequence 2.
14. D-Ribulose 5-phosphate => D-Ribulose 1,5-bisphosphate. Reaction R01523. No gene is listed for this step.

Reaction sequence 11 (genes listed for only part of it):
1. Glycine => L-Serine. 5,10-Methylenetetrahydrofolate + Glycine + H2O <=> Tetrahydrofolate + L-Serine (R00945, EC 2.1.2.1). Catalysed by glycine hydroxymethyltransferase: GO499_10445.
2. L-Serine => Hydroxypyruvate. L-Serine + Glyoxylate <=> Hydroxypyruvate + Glycine (R00588, EC 2.6.1.45). Catalysed by alanine-glyoxylate transaminase / serine-glyoxylate transaminase / serine-pyruvate transaminase: GO499_10695.
3. Hydroxypyruvate => D-Glycerate. Reaction R01388. No gene is listed for this step.
4. D-Glycerate => 2-Phospho-D-glycerate. D-Glycerate + ATP <=> 2-Phospho-D-glycerate + ADP (R08572, EC 2.7.1.165). Catalysed by glycerate 2-kinase: GO499_19075.
5. 2-Phospho-D-glycerate <=> Phosphoenolpyruvate. Reaction R00658 (GO499_07160), as in step 5 of reaction sequence 4.
6. Phosphoenolpyruvate => Oxaloacetate. Orthophosphate + Oxaloacetate <=> H2O + Phosphoenolpyruvate + CO2 (R00345, EC 4.1.1.31). Catalysed by phosphoenolpyruvate carboxylase: GO499_12940.
7. Oxaloacetate <=> (S)-Malate. Reaction R00342 (mdh), as in step 10 of reaction sequence 3.
8. (S)-Malate => L-Malyl-CoA. ATP + (S)-Malate + CoA <=> ADP + Orthophosphate + L-Malyl-CoA (R01256, EC 6.2.1.9). Catalysed by malate-CoA ligase subunit alpha: sucD (GO499_03745); malate-CoA ligase subunit beta: GO499_03740.
9. L-Malyl-CoA <=> Glyoxylate. Reaction R00473 (GO499_03725, GO499_18685), as in step 10 of reaction sequence 1.
10. Glyoxylate => Glycine. Reaction R00588 (GO499_10695), as in step 2 of reaction sequence 11.

Further reactions:
- Crotonoyl-CoA <=> (S)-3-Hydroxybutanoyl-CoA. (S)-3-Hydroxybutanoyl-CoA <=> Crotonoyl-CoA + H2O (R03026, EC 4.2.1.150, 4.2.1.17). Catalysed by short-chain-enoyl-CoA hydratase: GO499_16375; 3-hydroxyacyl-CoA dehydrogenase / enoyl-CoA hydratase / 3-hydroxybutyryl-CoA epimerase: GO499_10375.
- (S)-3-Hydroxybutanoyl-CoA <=> Acetoacetyl-CoA. (S)-3-Hydroxybutanoyl-CoA + NAD+ <=> Acetoacetyl-CoA + NADH + H+ (R01975, EC 1.1.1.35). Catalysed by 3-hydroxyacyl-CoA dehydrogenase / enoyl-CoA hydratase / 3-hydroxybutyryl-CoA epimerase: GO499_10375.
- Pyruvate => Oxaloacetate. ATP + Pyruvate + HCO3- <=> ADP + Orthophosphate + Oxaloacetate (R00344, EC 6.4.1.1). Catalysed by pyruvate carboxylase: pyc (GO499_03630).
- Hydrogen peroxide => Oxygen. 2 Hydrogen peroxide <=> Oxygen + 2 H2O (R00009, EC 1.11.1.6). Catalysed by catalase: GO499_09385.
- Glyoxylate + L-Glutamate => 2-Oxoglutarate + Glycine. Glycine + 2-Oxoglutarate <=> Glyoxylate + L-Glutamate (R00372, EC 2.6.1.44). Catalysed by alanine-glyoxylate transaminase / serine-glyoxylate transaminase / serine-pyruvate transaminase: GO499_10695.
- Glyoxylate => Glycine. L-Alanine + Glyoxylate <=> Pyruvate + Glycine (R00369, EC 2.6.1.44). Catalysed by alanine-glyoxylate transaminase / serine-glyoxylate transaminase / serine-pyruvate transaminase: GO499_10695.
- Glycine => Ammonia. Glycine + Tetrahydrofolate + NAD+ <=> 5,10-Methylenetetrahydrofolate + Ammonia + CO2 + NADH + H+ (R01221, EC 1.4.1.27). Catalysed by dihydrolipoyl dehydrogenase: lpdA, GO499_14405.
- Acetyl phosphate <=> Acetyl-CoA. Acetyl-CoA + Orthophosphate <=> CoA + Acetyl phosphate (R00230, EC 2.3.1.8). Catalysed by phosphate acetyltransferase: GO499_06625.
- Acetate => Acetyl-CoA. ATP + Acetate + CoA <=> AMP + Diphosphate + Acetyl-CoA (R00235, EC 6.2.1.1). Catalysed by acetyl-CoA synthetase: GO499_08890, acs (GO499_17220).
- Formate + Tetrahydrofolate => 10-Formyltetrahydrofolate. Tetrahydrofolate + Formate + ATP <=> ADP + Orthophosphate + 10-Formyltetrahydrofolate (R00943, EC 6.3.4.3). Catalysed by formate--tetrahydrofolate ligase: GO499_02800.
- 10-Formyltetrahydrofolate => 5,10-Methenyltetrahydrofolate. 5,10-Methenyltetrahydrofolate + H2O <=> 10-Formyltetrahydrofolate + H+ (R01655, EC 3.5.4.9). Catalysed by methylenetetrahydrofolate dehydrogenase (NADP+) / methenyltetrahydrofolate cyclohydrolase: folD (GO499_19530).
- 5,10-Methenyltetrahydrofolate => 5,10-Methylenetetrahydrofolate. 5,10-Methylenetetrahydrofolate + NADP+ <=> 5,10-Methenyltetrahydrofolate + NADPH (R01220, EC 1.5.1.5). Catalysed by methylenetetrahydrofolate dehydrogenase (NADP+) / methenyltetrahydrofolate cyclohydrolase: folD.
- 5,10-Methylenetetrahydrofolate => 5-Methyltetrahydrofolate. 5-Methyltetrahydrofolate + NAD+ <=> 5,10-Methylenetetrahydrofolate + NADH + H+ (R07168, EC 1.5.1.54). Catalysed by methylenetetrahydrofolate reductase (NADH): metF (GO499_07300), GO499_07310.
- 3-Oxopropanoate => Acetyl-CoA. 3-Oxopropanoate + CoA + NAD+ <=> Acetyl-CoA + CO2 + NADH + H+ (R00705, EC 1.2.1.18, 1.2.1.27). Catalysed by malonate-semialdehyde dehydrogenase (acetylating) / methylmalonate-semialdehyde dehydrogenase: mmsA (GO499_04650).
- 3-Oxopropanoate => Acetyl-CoA. 3-Oxopropanoate + CoA + NADP+ <=> Acetyl-CoA + CO2 + NADPH + H+ (R00706, EC 1.2.1.18). Catalysed by malonate-semialdehyde dehydrogenase (acetylating) / methylmalonate-semialdehyde dehydrogenase: mmsA.
- Trimethylamine => 2-(Methylthio)ethanesulfonate. Trimethylamine + Coenzyme M <=> 2-(Methylthio)ethanesulfonate + Dimethylamine (R09124, EC 2.1.1.250). Catalysed by trimethylamine---corrinoid protein Co-methyltransferase: GO499_01655, GO499_06890.
- 2-Dehydro-3-deoxy-D-gluconate => 2-Dehydro-3-deoxy-6-phospho-D-gluconate. ATP + 2-Dehydro-3-deoxy-D-gluconate <=> ADP + 2-Dehydro-3-deoxy-6-phospho-D-gluconate (R01541, EC 2.7.1.45). Catalysed by 2-dehydro-3-deoxygluconokinase: GO499_06025.
- Oxaloacetate => Phosphoenolpyruvate. ATP + Oxaloacetate <=> ADP + Phosphoenolpyruvate + CO2 (R00341, EC 4.1.1.49). Catalysed by phosphoenolpyruvate carboxykinase (ATP): GO499_18885.
- Dihydrolipoylprotein => Lipoylprotein. Dihydrolipoylprotein + NAD+ <=> Lipoylprotein + NADH + H+ (R03815, EC 1.8.1.4). Catalysed by dihydrolipoyl dehydrogenase: lpdA, GO499_14405.
- D-Ribose 5-phosphate <=> 5-Phospho-alpha-D-ribose 1-diphosphate. ATP + D-Ribose 5-phosphate <=> AMP + 5-Phospho-alpha-D-ribose 1-diphosphate (R01049, EC 2.7.6.1). Catalysed by ribose-phosphate pyrophosphokinase: prs (GO499_14050).
- 2-Oxoglutarate <=> L-Glutamate. L-Glutamate + NADP+ + H2O <=> 2-Oxoglutarate + Ammonia + NADPH + H+ (R00248, EC 1.4.1.3). Catalysed by glutamate dehydrogenase (NAD(P)+): GO499_01530.
- (Z)-But-2-ene-1,2,3-tricarboxylate <=> (2S,3R)-3-Hydroxybutane-1,2,3-tricarboxylate. (2S,3R)-3-Hydroxybutane-1,2,3-tricarboxylate <=> (Z)-But-2-ene-1,2,3-tricarboxylate + H2O (R04425, EC 4.2.1.99). Catalysed by aconitate hydratase 2 / 2-methylisocitrate dehydratase: GO499_03970; aconitate hydratase A / 2-methylisocitrate dehydratase: acnA.
- Pyruvate => Acetyl-CoA. Pyruvate + CoA + NAD+ <=> Acetyl-CoA + CO2 + NADH + H+ (R00209, EC 1.2.1.104). Catalysed by pyruvate dehydrogenase E1 component subunit alpha: pdhA (GO499_04870); pyruvate dehydrogenase E1 component subunit beta: GO499_04865; pyruvate dehydrogenase E1 component: GO499_09630; dihydrolipoyl dehydrogenase: lpdA, GO499_14405; pyruvate dehydrogenase E2 component (dihydrolipoyllysine-residue acetyltransferase): GO499_04860.
- (S)-3-Hydroxybutanoyl-CoA <=> Acetoacetyl-CoA. (S)-3-Hydroxybutanoyl-CoA + NADP+ <=> Acetoacetyl-CoA + NADPH + H+ (R01976, EC 1.1.1.157). Catalysed by 3-hydroxybutyryl-CoA dehydrogenase: GO499_18945.
- 2-Oxoglutarate => Succinyl-CoA. 2-Oxoglutarate + CoA + NAD+ <=> Succinyl-CoA + CO2 + NADH + H+ (R08549, EC 1.2.1.105). Catalysed by 2-oxoglutarate dehydrogenase E1 component: GO499_14390; dihydrolipoyl dehydrogenase: lpdA, GO499_14405; 2-oxoglutarate dehydrogenase E2 component (dihydrolipoamide succinyltransferase): odhB.
- alpha-D-Glucose 6-phosphate <=> beta-D-Fructose 6-phosphate (R02740, EC 5.3.1.9). Catalysed by glucose-6-phosphate isomerase: GO499_17045.
- L-Serine => Ammonia + Pyruvate. L-Serine <=> Pyruvate + Ammonia (R00220, EC 4.3.1.17, 4.3.1.19). Catalysed by L-serine dehydratase: GO499_07240; threonine dehydratase: GO499_03975, eutB (GO499_04015), GO499_13730.
- Formate => CO2. Formate + NAD+ <=> H+ + CO2 + NADH (R00519, EC 1.17.1.9). Catalysed by formate dehydrogenase major subunit: GO499_03600, GO499_08745; formate dehydrogenase iron-sulfur subunit: GO499_08740; formate dehydrogenase beta subunit: GO499_03605.
- D-Gluconic acid => 6-Phospho-D-gluconate. ATP + D-Gluconic acid <=> ADP + 6-Phospho-D-gluconate (R01737, EC 2.7.1.12). Catalysed by gluconokinase: GO499_08705.
- Formaldehyde => Formate. S-Formylglutathione + H2O <=> Formate + Glutathione (R00527, EC 3.1.2.12). Catalysed by S-formylglutathione hydrolase: fghA (GO499_15625).
- Formaldehyde => Formate. Glutathione + Formaldehyde <=> S-(Hydroxymethyl)glutathione (R06982, EC 4.4.1.22). Catalysed by S-(hydroxymethyl)glutathione synthase: gfa (GO499_15675).
- Formaldehyde => Formate. S-(Hydroxymethyl)glutathione + NAD+ <=> S-Formylglutathione + NADH + H+ (R06983, EC 1.1.1.284). Catalysed by S-(hydroxymethyl)glutathione dehydrogenase / alcohol dehydrogenase: GO499_14810, GO499_15630.
- D-Glucono-1,5-lactone => D-Gluconic acid. D-Glucono-1,5-lactone + H2O <=> D-Gluconic acid (R01519, EC 3.1.1.17). Catalysed by gluconolactonase: GO499_03515, GO499_14520.

Name of this pathway: Carbon metabolism - Algicella marina
KEGG pathway amaq01200
Class: Pathway map

Carbon metabolism is the most basic aspect of life. This map presents an overall view of central carbon metabolism, where the number of carbons is shown for each compound denoted by a circle, excluding a cofactor (CoA, CoM, THF, or THMPT) that is replaced by an asterisk. The map contains carbon utilization pathways of glycolysis (map00010), pentose phosphate pathway (map00030), and citrate cycle (map00020), and six known carbon fixation pathways (map00710 and map00720) as well as some pathways of methane metabolism (map00680). The six carbon fixation pathways are: (1) reductive pentose phosphate cycle (Calvin cycle) in plants and cyanobacteria that perform oxygenic photosynthesis, (2) reductive citrate cycle in photosynthetic green sulfur bacteria and some chemolithoautotrophs, (3) 3-hydroxypropionate bi-cycle in photosynthetic green nonsulfur bacteria, two variants of 4-hydroxybutyrate pathways in Crenarchaeota called (4) hydroxypropionate-hydroxybutyrate cycle and (5) dicarboxylate-hydroxybutyrate cycle, and (6) reductive acetyl-CoA pathway in methanogenic bacteria.

Modules complete in this genome:
- Serine biosynthesis, glycerate-3P => serine (M00020)
- Cysteine biosynthesis, serine => cysteine (M00021)
- Citrate cycle, first carbon oxidation, oxaloacetate => 2-oxoglutarate (M00010)
- Citrate cycle, second carbon oxidation, 2-oxoglutarate => oxaloacetate (M00011)
- Glycolysis, core module involving three-carbon compounds (M00002)
- Pentose phosphate pathway (Pentose phosphate cycle) (M00004)
- PRPP biosynthesis, ribose-5P => PRPP (M00005)
- Pentose phosphate pathway, oxidative phase, glucose-6P => ribulose-5P (M00006)
- Pentose phosphate pathway, non-oxidative phase, fructose-6P => ribose-5P (M00007)
- Entner-Doudoroff pathway, glucose-6P => glyceraldehyde-3P + pyruvate (M00008)
- Citrate cycle (TCA cycle, Krebs cycle) (M00009)
- Ethylmalonyl pathway (M00373)
- Propanoyl-CoA metabolism, propanoyl-CoA => succinyl-CoA (M00741)
- CAM (Crassulacean acid metabolism), dark (M00168)
- Pyruvate oxidation, pyruvate => acetyl-CoA (M00307)
- CAM (Crassulacean acid metabolism), light (M00169)
